One subsystem of Path2Models BMID000000140214, a genome-scale metabolic model of Sulfurihydrogenibium azorense (strain Az-Fu1 / DSM 15241 / OCM 825): 4 reactions and 8 genes.
The model assigns no subsystems; reactions are grouped by the KEGG pathway of their KEGG reaction, so a group may be only a fragment of its pathway. Arrows are two-way because the pipeline did not curate directions.

- H(+) + dTDP-4-dehydro-6-deoxy-L-mannose(2-) + NADPH <=> NADP(+) + dTDP-6-deoxy-beta-L-mannose in the intracellular. dTDP-6-deoxy-L-talose:NADP+ 4-oxidoreductase (EC 1.1.1.133, 1.1.1.134), encoded by SULAZ_0365 or MetaCyc_GHRE_363_MONOMER. KEGG R02776, R02777.
- dTDP-4-dehydro-6-deoxy-L-mannose(2-) <=> dTDP-4-dehydro-6-deoxy-alpha-D-glucose in the intracellular. dTDP-4-dehydro-6-deoxy-D-glucose 3,5-epimerase (EC 5.1.3.13), encoded by SULAZ_0363 or MetaCyc_GHRE_361_MONOMER. KEGG R06514.
- H2O + dTDP-4-dehydro-6-deoxy-alpha-D-glucose <=> dTDP-alpha-D-glucose in the intracellular. dTDPglucose 4,6-hydro-lyase (EC 4.2.1.46), encoded by SULAZ_0364 or MetaCyc_GHRE_362_MONOMER. KEGG R06513.
- H(+) + diphosphate(3-) + dTDP-alpha-D-glucose <=> H(+) + dTTP(3-) + alpha-D-glucose 1-phosphate(2-) in the intracellular. dTTP:alpha-D-glucose-1-phosphate thymidylyltransferase (EC 2.7.7.24, 2.7.7.33), encoded by SULAZ_0360 or MetaCyc_GHRE_358_MONOMER. KEGG R02328.

Genes: SULAZ_0365, MetaCyc_GHRE_363_MONOMER, SULAZ_0363, MetaCyc_GHRE_361_MONOMER, SULAZ_0364, MetaCyc_GHRE_362_MONOMER, SULAZ_0360, MetaCyc_GHRE_358_MONOMER

Subsystem: Polyketide sugar unit biosynthesis